# Pyruvate metabolism - Yersinia pestis 91001 (biovar Microtus)
KEGG pathway ypm00620
Organism: Yersinia pestis 91001 (biovar Microtus) (Prokaryotes > Bacteria > Enterobacteria > Yersinia)
Derived from the reference map by orthology, which does not show that the pathway is active here.
Class: Metabolism > Carbohydrate metabolism

## Pyruvate oxidation, pyruvate => acetyl-CoA (module M00307, complete in this genome)
1) Pyruvate + Thiamin diphosphate => 2-(alpha-Hydroxyethyl)thiamine diphosphate. Pyruvate + Thiamin diphosphate <=> 2-(alpha-Hydroxyethyl)thiamine diphosphate + CO2 (R00014, EC 1.2.4.1). Catalysed by pyruvate dehydrogenase E1 component: aceE (YP_0265).
2) 2-(alpha-Hydroxyethyl)thiamine diphosphate + Enzyme N6-(lipoyl)lysine <=> [Dihydrolipoyllysine-residue acetyltransferase] S-acetyldihydrolipoyllysine + Thiamin diphosphate (R03270, EC 1.2.4.1). Catalysed by pyruvate dehydrogenase E1 component: aceE.
3) [Dihydrolipoyllysine-residue acetyltransferase] S-acetyldihydrolipoyllysine <=> Acetyl-CoA + Enzyme N6-(dihydrolipoyl)lysine. Acetyl-CoA + Enzyme N6-(dihydrolipoyl)lysine <=> CoA + [Dihydrolipoyllysine-residue acetyltransferase] S-acetyldihydrolipoyllysine (R02569, EC 2.3.1.12). Catalysed by pyruvate dehydrogenase E2 component (dihydrolipoyllysine-residue acetyltransferase): aceF (YP_0266).
* Alternative to steps 1-3: Pyruvate => Acetyl-CoA. Pyruvate + CoA + NAD+ <=> Acetyl-CoA + CO2 + NADH + H+ (R00209, EC 1.2.1.104). Catalysed by pyruvate dehydrogenase E1 component: aceE; dihydrolipoyl dehydrogenase: lpdA (YP_0268), lpd (YP_3131); pyruvate dehydrogenase E2 component (dihydrolipoyllysine-residue acetyltransferase): aceF. Alternatively: 2 Reduced ferredoxin + Acetyl-CoA + CO2 + 2 H+ <=> 2 Oxidized ferredoxin + Pyruvate + CoA (R01196, EC 1.2.7.1). Catalysed by pyruvate-ferredoxin/flavodoxin oxidoreductase: nifJ (YP_2120). Alternatively: Pyruvate + CoA + Oxidized flavodoxin <=> Acetyl-CoA + CO2 + Reduced flavodoxin (R10866, EC 1.2.8.1). Catalysed by pyruvate-ferredoxin/flavodoxin oxidoreductase: nifJ.
4) Enzyme N6-(dihydrolipoyl)lysine <=> Enzyme N6-(lipoyl)lysine. Enzyme N6-(dihydrolipoyl)lysine + NAD+ <=> Enzyme N6-(lipoyl)lysine + NADH + H+ (R07618, EC 1.8.1.4). Catalysed by dihydrolipoyl dehydrogenase: lpdA, lpd.

## Phosphate acetyltransferase-acetate kinase pathway, acetyl-CoA => acetate (module M00579, complete in this genome)
1) Acetyl-CoA <=> Acetyl phosphate. Acetyl-CoA + Orthophosphate <=> CoA + Acetyl phosphate (R00230, EC 2.3.1.8). Catalysed by phosphate acetyltransferase: pta (YP_2378).
2) Acetyl phosphate <=> Acetate. ATP + Acetate <=> ADP + Acetyl phosphate (R00315, EC 2.7.2.1). Catalysed by acetate kinase: ackA (YP_2377).

## CAM (Crassulacean acid metabolism), dark (module M00168, complete in this genome)
1) Phosphoenolpyruvate + CO2 => Oxaloacetate. Orthophosphate + Oxaloacetate <=> H2O + Phosphoenolpyruvate + CO2 (R00345, EC 4.1.1.31). Catalysed by phosphoenolpyruvate carboxylase: ppc (YP_3121).
2) Oxaloacetate <=> (S)-Malate. (S)-Malate + NAD+ <=> Oxaloacetate + NADH + H+ (R00342, EC 1.1.1.37). Catalysed by malate dehydrogenase: mdh (YP_0567).

## Further reactions
* (S)-Malate <=> Pyruvate + CO2. (S)-Malate + NADP+ <=> Pyruvate + CO2 + NADPH + H+ (R00216, EC 1.1.1.40). Catalysed by malate dehydrogenase (oxaloacetate-decarboxylating)(NADP+): sfcA2 (YP_2657).
* Pyruvate <=> Phosphoenolpyruvate. ATP + Pyruvate + H2O <=> AMP + Phosphoenolpyruvate + Orthophosphate (R00199, EC 2.7.9.2). Catalysed by pyruvate, water dikinase: ppsA (YP_2196).
* Phosphoenolpyruvate => Pyruvate. ATP + Pyruvate <=> ADP + Phosphoenolpyruvate (R00200, EC 2.7.1.40). Catalysed by pyruvate kinase: pykA (YP_1907), pykF (YP_2180).
* Acetyl phosphate => Acetate. Acetyl phosphate + H2O <=> Acetate + Orthophosphate (R00317, EC 3.6.1.7). Catalysed by acylphosphatase: acyP (YP_1337).
* Acetyl-CoA + Formate <=> Pyruvate. Acetyl-CoA + Formate <=> CoA + Pyruvate (R00212, EC 2.3.1.54). Catalysed by formate C-acetyltransferase: pflB (YP_1210).
* Acetate <=> Acetyl adenylate. ATP + Acetate <=> Diphosphate + Acetyl adenylate (R00316, EC 6.2.1.1). Catalysed by acetyl-CoA synthetase: acs (YP_0406).
* Acetyl adenylate <=> Acetyl-CoA. Acetyl adenylate + CoA <=> AMP + Acetyl-CoA (R00236, EC 6.2.1.1). Catalysed by acetyl-CoA synthetase: acs.
* Acetyl-CoA => (S)-Malate. (S)-Malate + CoA <=> Acetyl-CoA + H2O + Glyoxylate (R00472, EC 2.3.3.9). Catalysed by malate synthase: aceB (YP_3088).
* (S)-Malate <=> Pyruvate. (S)-Malate + NAD+ <=> Pyruvate + CO2 + NADH + H+ (R00214, EC 1.1.1.38). Catalysed by malate dehydrogenase (oxaloacetate-decarboxylating): sfcA1 (YP_1401).
* Pyruvate => Acetate. Pyruvate + Ubiquinone + H2O <=> Acetate + Ubiquinol + CO2 (R03145, EC 1.2.5.1). Catalysed by pyruvate dehydrogenase (quinone): poxB (YP_1237).
* Acetyl-CoA => Malonyl-CoA. ATP + Acetyl-CoA + HCO3- <=> ADP + Orthophosphate + Malonyl-CoA (R00742, EC 6.4.1.2). Catalysed by acetyl-CoA carboxylase, biotin carboxylase subunit: accC2 (YP_3888); acetyl-CoA carboxylase carboxyl transferase subunit alpha: accA (YP_2790); acetyl-CoA carboxylase carboxyl transferase subunit beta: accD (YP_2396); acetyl-CoA carboxylase biotin carboxyl carrier protein: accB (YP_3887).
* Acetyl-CoA => alpha-Isopropylmalate. alpha-Isopropylmalate + CoA <=> Acetyl-CoA + 3-Methyl-2-oxobutanoic acid + H2O (R01213, EC 2.3.3.13). Catalysed by 2-isopropylmalate synthase: leuA (YP_3649).
* Pyruvate <=> (R)-Lactate. (R)-Lactate + Quinone <=> Pyruvate + Hydroquinone (R11591, EC 1.1.5.12). Catalysed by D-lactate dehydrogenase (quinone): dld (YP_0960).
* (R)-Lactate <=> Pyruvate. (R)-Lactate + NAD+ <=> Pyruvate + NADH + H+ (R00704, EC 1.1.1.28). Catalysed by D-lactate dehydrogenase (quinone): dld; D-lactate dehydrogenase: ldhA1 (YP_2115).
* Oxaloacetate <=> Phosphoenolpyruvate. ATP + Oxaloacetate <=> ADP + Phosphoenolpyruvate + CO2 (R00341, EC 4.1.1.49). Catalysed by phosphoenolpyruvate carboxykinase (ATP): pckA (YP_0139).
* Phosphoenolpyruvate => Pyruvate. Nucleoside triphosphate + Pyruvate <=> NDP + Phosphoenolpyruvate (R02320, EC 2.7.1.40). Catalysed by pyruvate kinase: pykA, pykF.
* (S)-Malate <=> Fumarate. (S)-Malate <=> Fumarate + H2O (R01082, EC 4.2.1.2). Catalysed by fumarate hydratase, class I: fumA (YP_0352); fumarate hydratase, class II: fumC (YP_2061).
* Fumarate => Succinate. Quinone + Succinate <=> Hydroquinone + Fumarate (R02164, EC 1.3.5.1). Catalysed by succinate dehydrogenase flavoprotein subunit: frdA (YP_0515); succinate dehydrogenase iron-sulfur subunit: frdB (YP_0514); succinate dehydrogenase subunit C: frdC (YP_0513); succinate dehydrogenase subunit D: frdD (YP_0512).
* (S)-Lactate => Pyruvate. (S)-Lactate + 2 Ferricytochrome c <=> Pyruvate + 2 Ferrocytochrome c + 2 H+ (R00196, EC 1.1.2.3). Catalysed by L-lactate dehydrogenase (cytochrome): lldD (YP_1457).
* Acetaldehyde <=> Acetyl-CoA. Acetaldehyde + CoA + NAD+ <=> Acetyl-CoA + NADH + H+ (R00228, EC 1.2.1.10). Catalysed by acetaldehyde dehydrogenase / alcohol dehydrogenase: adhE (YP_1976).
* Ethanol <=> Acetaldehyde. Ethanol + NAD+ <=> Acetaldehyde + NADH + H+ (R00754, EC 1.1.1.1). Catalysed by S-(hydroxymethyl)glutathione dehydrogenase / alcohol dehydrogenase: adhC (YP_1392); acetaldehyde dehydrogenase / alcohol dehydrogenase: adhE; alcohol dehydrogenase: eutG (YP_0482).
* (R)-S-Lactoylglutathione => (R)-Lactate. (R)-S-Lactoylglutathione + H2O <=> Glutathione + (R)-Lactate (R01736, EC 3.1.2.6). Catalysed by hydroxyacylglutathione hydrolase: gloB1 (YP_1184), gloB3 (YP_2770).
* (R)-S-Lactoylglutathione <=> Methylglyoxal. (R)-S-Lactoylglutathione <=> Glutathione + Methylglyoxal (R02530, EC 4.4.1.5). Catalysed by lactoylglutathione lyase: gloA1 (YP_2167).

## Other genes on the map
* ldhA3 (YP_3988): putative D-isomer specific 2-hydroxyaciddehydrogenase [K00090; EC 1.1.1.79, 1.1.1.81, 1.1.1.215]

## Compounds on the reference map, across all species
Pyruvate; Acetyl-CoA; Acetate; Oxaloacetate; Succinate; Formate; Thiamin diphosphate; Phosphoenolpyruvate; Malonyl-CoA; Acetaldehyde; Fumarate; (S)-Malate; (S)-Lactate; Acetyl phosphate; (R)-Lactate; Acetoacetyl-CoA; (S)-Lactaldehyde; Ethanol; Methylglyoxal; (R)-Lactaldehyde; (R)-2-Hydroxybutane-1,2,4-tricarboxylate; (R)-2-Ethylmalate; alpha-Isopropylmalate; Acetylenedicarboxylate; (R)-S-Lactoylglutathione; 2-Hydroxyethylenedicarboxylate; 2-(alpha-Hydroxyethyl)thiamine diphosphate; Acetyl adenylate; 2-Propylmalate; Enzyme N6-(lipoyl)lysine; Enzyme N6-(dihydrolipoyl)lysine; [Dihydrolipoyllysine-residue acetyltransferase] S-acetyldihydrolipoyllysine

## Modules complete in this genome
* Phosphate acetyltransferase-acetate kinase pathway, acetyl-CoA => acetate (M00579)
* CAM (Crassulacean acid metabolism), dark (M00168)
* Pyruvate oxidation, pyruvate => acetyl-CoA (M00307)

## Related pathways
* Glycolysis / Gluconeogenesis; Citrate cycle (TCA cycle); Fatty acid biosynthesis; Alanine, aspartate and glutamate metabolism; Glycine, serine and threonine metabolism; Valine, leucine and isoleucine biosynthesis; Lysine biosynthesis; Glyoxylate and dicarboxylate metabolism; Propanoate metabolism; Butanoate metabolism; Nicotinate and nicotinamide metabolism
